blankName (bioengtaltech/eciYali5-GEM), a genome-scale metabolic model of Yarrowia lipolytica CLIB122: subsystems with one or two reactions

Taurine and hypotaurine metabolism
1. taurine dioxygenase (1029)
   oxygen + 2-oxoglutarate + taurine + 0.166016 prot_Q6C0P5 -> H+_p+1 + succinate + CO2 + sulphite + aminoacetaldehyde  (cytoplasm)
   Genes: YALI0F22825g

Polyprenyl biosynthesis
1. trans-pentaprenyltranstransferase (1047)
   isopentenyl diphosphate [mitochondrion] + pentaprenyl diphosphate [mitochondrion] + 26.8281 prot_Q6CBH3 [cytoplasm] -> diphosphate [mitochondrion] + hexaprenyl diphosphate [mitochondrion]
   Genes: YALI0C18755g

Transport, golgi
1. GDP-mannose antiport (1165)
   GDP-alpha-D-mannose [cytoplasm] + GMP [Golgi] -> GDP-alpha-D-mannose [Golgi] + GMP [cytoplasm]

Fatty acid desaturation
1. palmitoyl-CoA desaturase (n-C16:0CoA - n-C16:1CoA), ER membrane (2182)
   palmitoyl-CoA [endoplasmic reticulum membrane] + oxygen [endoplasmic reticulum membrane] + NADH [endoplasmic reticulum membrane] + H+_p+1 [endoplasmic reticulum membrane] + 7.35723 prot_Q6CCW6 [cytoplasm] -> 2 H2O [endoplasmic reticulum membrane] + NAD [endoplasmic reticulum membrane] + palmitoleoyl-CoA [endoplasmic reticulum membrane]
   Genes: YALI0C05951g
2. stearoyl-CoA desaturase (n-C18:0CoA - n-C18:1CoA), ER membrane (2183)
   stearoyl-CoA [endoplasmic reticulum membrane] + oxygen [endoplasmic reticulum membrane] + NADH [endoplasmic reticulum membrane] + H+_p+1 [endoplasmic reticulum membrane] + 7.27439 prot_Q6CCW6 [cytoplasm] -> 2 H2O [endoplasmic reticulum membrane] + NAD [endoplasmic reticulum membrane] + oleoyl-CoA [endoplasmic reticulum membrane]
   Genes: YALI0C05951g

Maintenance
1. ATPase, cytosolic (227)
   ATP [cytoplasm] + H2O [cytoplasm] + 4.87073 prot_Q6CDQ7 [cytoplasm] -> ADP [cytoplasm] + H+_p+1 [extracellular] + phosphate [cytoplasm]
   Genes: YALI0B22066g

Diphtamide biosynthesis
1. diphthine synthase (359)
   S-adenosyl-L-methionine + 2-(3-amino-3-carboxypropyl)-L-histidine + 0.33027 prot_Q6C1E0 -> H+_p+1 + S-adenosyl-L-homocysteine + 2-[3-carboxy-3-(methylammonio)propyl]-L-histidine  (cytoplasm)
   Genes: YALI0F17138g

Transport, ER membrane to nucleus
1. 1-phosphatidyl-1D-myo-inositol transport, ER membrane-nucleus (3929g)
   1-phosphatidyl-1D-myo-inositol [endoplasmic reticulum membrane] -> 1-phosphatidyl-1D-myo-inositol [nucleus]
2. 1-phosphatidyl-1D-myo-inositol transport, ER membrane-nucleus (reversible) (3929g_REV)
   1-phosphatidyl-1D-myo-inositol [nucleus] -> 1-phosphatidyl-1D-myo-inositol [endoplasmic reticulum membrane]

C5-branched dibasic acid metabolism
1. itaconate-CoA ligase (ADP-forming) (668)
   ATP [mitochondrion] + CoA [mitochondrion] + itaconate [mitochondrion] + 0.16232 prot_Q6C4S9 [cytoplasm] + 0.222151 prot_Q6CA97 [cytoplasm] -> ADP [mitochondrion] + phosphate [mitochondrion] + itaconyl-CoA [mitochondrion]
   Genes: YALI0D04741g and YALI0E24013g
2. itaconate-CoA ligase (ADP-forming) (reversible) (668_REV)
   ADP [mitochondrion] + phosphate [mitochondrion] + itaconyl-CoA [mitochondrion] + 0.433838 prot_Q6C4S9 [cytoplasm] + 0.59375 prot_Q6CA97 [cytoplasm] -> ATP [mitochondrion] + CoA [mitochondrion] + itaconate [mitochondrion]
   Genes: YALI0D04741g and YALI0E24013g

Cysteine and methionine metabolism, one carbon pool by folate
1. methionine synthase (727)
   5-methyltetrahydrofolate + L-homocysteine + 11.0399 prot_Q6C638 -> H+_p+1 + THF + L-methionine  (cytoplasm)
   Genes: YALI0E12683g

Carbon metabolism
1. sedoheptulose 1,7-bisphosphate D-glyceraldehyde-3-phosphate-lyase (990)
   sedoheptulose 1,7-bisphosphate + 1.25718 prot_Q6C4K5 -> D-erythrose 4-phosphate + dihydroxyacetone phosphate  (cytoplasm)
   Genes: YALI0E26004g
2. sedoheptulose 1,7-bisphosphate D-glyceraldehyde-3-phosphate-lyase (reversible) (990_REV)
   D-erythrose 4-phosphate + dihydroxyacetone phosphate + 0.804388 prot_Q6C4K5 -> sedoheptulose 1,7-bisphosphate  (cytoplasm)
   Genes: YALI0E26004g